SRR9275217.asm1 (Gibbons-Lab/2021_microbiome_course_data): Histidine metabolism
Organism: an organism or community that the file does not name
15 reactions and 13 genes.
The model file names no subsystems; reactions are grouped by the subsystem or pathway that their identifiers have in BiGG, VMH, KEGG or MetaCyc, so a group may be only a fragment of its pathway.

1. Phosphoribosylpyrophosphate synthetase (PRPPS), EC 2.7.6.1
   ATP + Alpha-D-Ribose 5-phosphate <=> AMP + H+ + 5-Phospho-alpha-D-ribose 1-diphosphate  (cytosol)
   Genes: k141_423_126 or k141_726_9

2. ATP phosphoribosyltransferase (ATPPRT), EC 2.4.2.17
   ATP + 5-Phospho-alpha-D-ribose 1-diphosphate => Diphosphate + 1-(5-Phosphoribosyl)-ATP  (cytosol)
   Genes: k141_628_34

3. Phosphoribosyl-ATP pyrophosphatase (PRATPP), EC 3.6.1.31
   H2O + 1-(5-Phosphoribosyl)-ATP => H+ + Diphosphate + 1-(5-Phosphoribosyl)-AMP  (cytosol)
   Genes: k141_122_4 or k141_518_16 or k141_628_35

4. Phosphoribosyl-AMP cyclohydrolase (PRAMPC), EC 3.5.4.19
   H2O + 1-(5-Phosphoribosyl)-AMP => 1-(5-Phosphoribosyl)-5-[(5-phosphoribosylamino)methylideneamino]imidazole-4-carboxamide  (cytosol)
   Genes: k141_122_4 or k141_518_16

5. 1-(5-phosphoribosyl)-5-[(5-phosphoribosylamino)methylideneamino)imidazole-4-carboxamide isomerase (PRMICI), EC 5.3.1.16
   1-(5-Phosphoribosyl)-5-[(5-phosphoribosylamino)methylideneamino]imidazole-4-carboxamide <=> 5-[(5-phospho-1-deoxyribulos-1-ylamino)methylideneamino]-1-(5-phosphoribosyl)imidazole-4-carboxamide  (cytosol)
   Genes: k141_122_9 or k141_518_17

6. Imidazole-glycerol-3-phosphate synthase (IG3PS), EC 2.4.2.-, 4.1.3.-
   L-Glutamine + 5-[(5-phospho-1-deoxyribulos-1-ylamino)methylideneamino]-1-(5-phosphoribosyl)imidazole-4-carboxamide => 5-Amino-1-(5-Phospho-D-ribosyl)imidazole-4-carboxamide + D-erythro-1-(Imidazol-4-yl)glycerol 3-phosphate + L-Glutamate + H+  (cytosol)
   Genes: k141_518_17 or (k141_122_8 and k141_518_17)

7. Imidazoleglycerol-phosphate dehydratase (IGPDH), EC 4.2.1.19
   D-erythro-1-(Imidazol-4-yl)glycerol 3-phosphate => H2O + 3-(Imidazol-4-yl)-2-oxopropyl phosphate  (cytosol)
   Genes: k141_122_6

8. Histidinol-phosphate transaminase (HSTPT), EC 2.6.1.9
   L-Glutamate + 3-(Imidazol-4-yl)-2-oxopropyl phosphate => 2-Oxoglutarate + L-Histidinol phosphate  (cytosol)
   Genes: k141_122_5 or k141_122_8 or k141_628_76

9. Histidinol-phosphatase (HISTP), EC 3.1.3.15
   H2O + L-Histidinol phosphate => L-Histidinol + Phosphate  (cytosol)
   Genes: k141_122_6

10. Histidinol dehydrogenase, cytosol (HDH), EC 1.1.1.23
   H2O + L-Histidinol + 2 Nicotinamide adenine dinucleotide => 3 H+ + L-Histidine + 2 Nicotinamide adenine dinucleotide - reduced  (cytosol)
   Genes: k141_122_4

11. Histidase r (HISDr), EC 4.3.1.3
   L-Histidine => Ammonium + Urocanate  (cytosol)
   Genes: k141_104_43

12. Urocanase (URCN), EC 4.2.1.49
   H2O + Urocanate => 4-Imidazolone-5-propanoate  (cytosol)

13. Histidinol dehydrogenase (HISTD), EC 1.1.1.23
   H2O + L-Histidinol + 2 Nicotinamide adenine dinucleotide => 3 H+ + L-Histidine + 2 Nicotinamide adenine dinucleotide - reduced  (cytosol)
   Genes: k141_122_4

14. Histidinol dehydrogenase step (Histidinal forming) (HISTDa)
   L-Histidinol + Nicotinamide adenine dinucleotide <=> H+ + L-histidinal + Nicotinamide adenine dinucleotide - reduced  (cytosol)
   Genes: k141_122_4

15. Histidinol dehydrogenase (histidine forming) (HISTDb)
   H2O + L-histidinal + Nicotinamide adenine dinucleotide => 2 H+ + L-Histidine + Nicotinamide adenine dinucleotide - reduced  (cytosol)
   Genes: k141_122_4